A KEGG organism pathway
Organism: Xanthomonas campestris pv. campestris B100 (Prokaryotes > Bacteria > other Gammaproteobacteria > Xanthomonas) (part 1 of 9)
Derived from the reference map by orthology, which does not show that the pathway is active here.

[Reaction sequence 1]
1. Acetyl-[acyl-carrier protein] + Malonyl-[acyl-carrier protein] <=> Acetoacetyl-[acp]. Acetyl-[acyl-carrier protein] + Malonyl-[acyl-carrier protein] <=> Acetoacetyl-[acp] + CO2 + Acyl-carrier protein (R04355, EC 2.3.1.179, 2.3.1.41). Catalysed by 3-oxoacyl-[acyl-carrier-protein] synthase I: fabB (xcc-b100_3769), fabF2 (xcc-b100_4190); 3-oxoacyl-[acyl-carrier-protein] synthase II: fabF1 (xcc-b100_3338).
2. Acetoacetyl-[acp] <=> (3R)-3-Hydroxybutanoyl-[acyl-carrier protein]. (3R)-3-Hydroxybutanoyl-[acyl-carrier protein] + NADP+ <=> Acetoacetyl-[acp] + NADPH + H+ (R04533, EC 1.1.1.100). Catalysed by 3-oxoacyl-[acyl-carrier protein] reductase: xcc-b100_0411, fabG2 (xcc-b100_3340), xcc-b100_4196.
3. (3R)-3-Hydroxybutanoyl-[acyl-carrier protein] <=> But-2-enoyl-[acyl-carrier protein]. (3R)-3-Hydroxybutanoyl-[acyl-carrier protein] <=> But-2-enoyl-[acyl-carrier protein] + H2O (R04428, EC 4.2.1.59). Catalysed by 3-hydroxyacyl-[acyl-carrier protein] dehydratase / trans-2-decenoyl-[acyl-carrier protein] isomerase: fabA (xcc-b100_3768); 3-hydroxyacyl-[acyl-carrier-protein] dehydratase: fabZ (xcc-b100_2934).
4. But-2-enoyl-[acyl-carrier protein] <=> Butyryl-[acp]. Butyryl-[acp] + NAD+ <=> But-2-enoyl-[acyl-carrier protein] + NADH + H+ (R04429, EC 1.3.1.9). Catalysed by enoyl-[acyl-carrier protein] reductase / trans-2-enoyl-CoA reductase (NAD+): xcc-b100_0124.
5. Butyryl-[acp] + Malonyl-[acyl-carrier protein] <=> 3-Oxohexanoyl-[acp]. Butyryl-[acp] + Malonyl-[acyl-carrier protein] <=> 3-Oxohexanoyl-[acp] + CO2 + Acyl-carrier protein (R04952, EC 2.3.1.179, 2.3.1.41). Catalysed by 3-oxoacyl-[acyl-carrier-protein] synthase I: fabB, fabF2; 3-oxoacyl-[acyl-carrier-protein] synthase II: fabF1.
6. 3-Oxohexanoyl-[acp] <=> (3R)-3-Hydroxyhexanoyl-[acyl-carrier protein]. (3R)-3-Hydroxyhexanoyl-[acyl-carrier protein] + NADP+ <=> 3-Oxohexanoyl-[acp] + NADPH + H+ (R04953, EC 1.1.1.100). Catalysed by 3-oxoacyl-[acyl-carrier protein] reductase: xcc-b100_0411, fabG2, xcc-b100_4196.
7. (3R)-3-Hydroxyhexanoyl-[acyl-carrier protein] <=> trans-Hex-2-enoyl-[acp]. (3R)-3-Hydroxyhexanoyl-[acyl-carrier protein] <=> trans-Hex-2-enoyl-[acp] + H2O (R04954, EC 4.2.1.59). Catalysed by 3-hydroxyacyl-[acyl-carrier protein] dehydratase / trans-2-decenoyl-[acyl-carrier protein] isomerase: fabA; 3-hydroxyacyl-[acyl-carrier-protein] dehydratase: fabZ.
8. trans-Hex-2-enoyl-[acp] <=> Hexanoyl-[acp]. Hexanoyl-[acp] + NAD+ <=> trans-Hex-2-enoyl-[acp] + NADH + H+ (R04955, EC 1.3.1.9). Catalysed by enoyl-[acyl-carrier protein] reductase / trans-2-enoyl-CoA reductase (NAD+): xcc-b100_0124.
9. Hexanoyl-[acp] + Malonyl-[acyl-carrier protein] <=> 3-Oxooctanoyl-[acp]. Hexanoyl-[acp] + Malonyl-[acyl-carrier protein] <=> 3-Oxooctanoyl-[acp] + CO2 + Acyl-carrier protein (R04957, EC 2.3.1.179, 2.3.1.41). Catalysed by 3-oxoacyl-[acyl-carrier-protein] synthase I: fabB, fabF2; 3-oxoacyl-[acyl-carrier-protein] synthase II: fabF1.
10. 3-Oxooctanoyl-[acp] <=> (3R)-3-Hydroxyoctanoyl-[acyl-carrier protein]. (3R)-3-Hydroxyoctanoyl-[acyl-carrier protein] + NADP+ <=> 3-Oxooctanoyl-[acp] + NADPH + H+ (R04536, EC 1.1.1.100). Catalysed by 3-oxoacyl-[acyl-carrier protein] reductase: xcc-b100_0411, fabG2, xcc-b100_4196.
11. (3R)-3-Hydroxyoctanoyl-[acyl-carrier protein] <=> trans-Oct-2-enoyl-[acp]. (3R)-3-Hydroxyoctanoyl-[acyl-carrier protein] <=> trans-Oct-2-enoyl-[acp] + H2O (R04537, EC 4.2.1.59). Catalysed by 3-hydroxyacyl-[acyl-carrier protein] dehydratase / trans-2-decenoyl-[acyl-carrier protein] isomerase: fabA; 3-hydroxyacyl-[acyl-carrier-protein] dehydratase: fabZ.
12. trans-Oct-2-enoyl-[acp] <=> Octanoyl-[acp]. Octanoyl-[acp] + NAD+ <=> trans-Oct-2-enoyl-[acp] + NADH + H+ (R04958, EC 1.3.1.9). Catalysed by enoyl-[acyl-carrier protein] reductase / trans-2-enoyl-CoA reductase (NAD+): xcc-b100_0124.
13. Octanoyl-[acp] + Malonyl-[acyl-carrier protein] <=> 3-Oxodecanoyl-[acp]. Octanoyl-[acp] + Malonyl-[acyl-carrier protein] <=> 3-Oxodecanoyl-[acp] + CO2 + Acyl-carrier protein (R04960, EC 2.3.1.179, 2.3.1.41). Catalysed by 3-oxoacyl-[acyl-carrier-protein] synthase I: fabB, fabF2; 3-oxoacyl-[acyl-carrier-protein] synthase II: fabF1.
14. 3-Oxodecanoyl-[acp] <=> (3R)-3-Hydroxydecanoyl-[acyl-carrier protein]. (3R)-3-Hydroxydecanoyl-[acyl-carrier protein] + NADP+ <=> 3-Oxodecanoyl-[acp] + NADPH (R04534, EC 1.1.1.100). Catalysed by 3-oxoacyl-[acyl-carrier protein] reductase: xcc-b100_0411, fabG2, xcc-b100_4196.
15. (3R)-3-Hydroxydecanoyl-[acyl-carrier protein] <=> trans-Dec-2-enoyl-[acp]. (3R)-3-Hydroxydecanoyl-[acyl-carrier protein] <=> trans-Dec-2-enoyl-[acp] + H2O (R04535, EC 4.2.1.59). Catalysed by 3-hydroxyacyl-[acyl-carrier protein] dehydratase / trans-2-decenoyl-[acyl-carrier protein] isomerase: fabA; 3-hydroxyacyl-[acyl-carrier-protein] dehydratase: fabZ.
16. trans-Dec-2-enoyl-[acp] <=> Decanoyl-[acp]. Decanoyl-[acp] + NAD+ <=> trans-Dec-2-enoyl-[acp] + NADH + H+ (R04961, EC 1.3.1.9). Catalysed by enoyl-[acyl-carrier protein] reductase / trans-2-enoyl-CoA reductase (NAD+): xcc-b100_0124.
17. Decanoyl-[acp] + Malonyl-[acyl-carrier protein] <=> 3-Oxododecanoyl-[acp]. Decanoyl-[acp] + Malonyl-[acyl-carrier protein] <=> 3-Oxododecanoyl-[acp] + CO2 + Acyl-carrier protein (R04963, EC 2.3.1.179, 2.3.1.41). Catalysed by 3-oxoacyl-[acyl-carrier-protein] synthase I: fabB, fabF2; 3-oxoacyl-[acyl-carrier-protein] synthase II: fabF1.
18. 3-Oxododecanoyl-[acp] <=> (3R)-3-Hydroxydodecanoyl-[acyl-carrier protein]. (3R)-3-Hydroxydodecanoyl-[acyl-carrier protein] + NADP+ <=> 3-Oxododecanoyl-[acp] + NADPH + H+ (R04964, EC 1.1.1.100). Catalysed by 3-oxoacyl-[acyl-carrier protein] reductase: xcc-b100_0411, fabG2, xcc-b100_4196.
19. (3R)-3-Hydroxydodecanoyl-[acyl-carrier protein] <=> trans-Dodec-2-enoyl-[acp]. (3R)-3-Hydroxydodecanoyl-[acyl-carrier protein] <=> trans-Dodec-2-enoyl-[acp] + H2O (R04965, EC 4.2.1.59). Catalysed by 3-hydroxyacyl-[acyl-carrier protein] dehydratase / trans-2-decenoyl-[acyl-carrier protein] isomerase: fabA; 3-hydroxyacyl-[acyl-carrier-protein] dehydratase: fabZ.
20. trans-Dodec-2-enoyl-[acp] <=> Dodecanoyl-[acyl-carrier protein]. Dodecanoyl-[acyl-carrier protein] + NAD+ <=> trans-Dodec-2-enoyl-[acp] + NADH + H+ (R04724, EC 1.3.1.9). Catalysed by enoyl-[acyl-carrier protein] reductase / trans-2-enoyl-CoA reductase (NAD+): xcc-b100_0124.
21. Dodecanoyl-[acyl-carrier protein] + Malonyl-[acyl-carrier protein] <=> 3-Oxotetradecanoyl-[acp]. Dodecanoyl-[acyl-carrier protein] + Malonyl-[acyl-carrier protein] <=> 3-Oxotetradecanoyl-[acp] + CO2 + Acyl-carrier protein (R04726, EC 2.3.1.179, 2.3.1.41). Catalysed by 3-oxoacyl-[acyl-carrier-protein] synthase I: fabB, fabF2; 3-oxoacyl-[acyl-carrier-protein] synthase II: fabF1.
22. 3-Oxotetradecanoyl-[acp] <=> (3R)-3-Hydroxytetradecanoyl-[acyl-carrier protein]. (3R)-3-Hydroxytetradecanoyl-[acyl-carrier protein] + NADP+ <=> 3-Oxotetradecanoyl-[acp] + NADPH + H+ (R04566, EC 1.1.1.100). Catalysed by 3-oxoacyl-[acyl-carrier protein] reductase: xcc-b100_0411, fabG2, xcc-b100_4196.
23. (3R)-3-Hydroxytetradecanoyl-[acyl-carrier protein] <=> trans-Tetradec-2-enoyl-[acp]. (3R)-3-Hydroxytetradecanoyl-[acyl-carrier protein] <=> trans-Tetradec-2-enoyl-[acp] + H2O (R04568, EC 4.2.1.59). Catalysed by 3-hydroxyacyl-[acyl-carrier protein] dehydratase / trans-2-decenoyl-[acyl-carrier protein] isomerase: fabA; 3-hydroxyacyl-[acyl-carrier-protein] dehydratase: fabZ.
24. trans-Tetradec-2-enoyl-[acp] <=> Tetradecanoyl-[acp]. Tetradecanoyl-[acp] + NAD+ <=> trans-Tetradec-2-enoyl-[acp] + NADH + H+ (R04966, EC 1.3.1.9). Catalysed by enoyl-[acyl-carrier protein] reductase / trans-2-enoyl-CoA reductase (NAD+): xcc-b100_0124.
25. Tetradecanoyl-[acp] + Malonyl-[acyl-carrier protein] <=> 3-Oxohexadecanoyl-[acp]. Tetradecanoyl-[acp] + Malonyl-[acyl-carrier protein] <=> 3-Oxohexadecanoyl-[acp] + CO2 + Acyl-carrier protein (R04968, EC 2.3.1.179, 2.3.1.41). Catalysed by 3-oxoacyl-[acyl-carrier-protein] synthase I: fabB, fabF2; 3-oxoacyl-[acyl-carrier-protein] synthase II: fabF1.
26. 3-Oxohexadecanoyl-[acp] <=> (3R)-3-Hydroxypalmitoyl-[acyl-carrier protein]. (3R)-3-Hydroxypalmitoyl-[acyl-carrier protein] + NADP+ <=> 3-Oxohexadecanoyl-[acp] + NADPH + H+ (R04543, EC 1.1.1.100). Catalysed by 3-oxoacyl-[acyl-carrier protein] reductase: xcc-b100_0411, fabG2, xcc-b100_4196.
27. (3R)-3-Hydroxypalmitoyl-[acyl-carrier protein] <=> trans-Hexadec-2-enoyl-[acp]. (3R)-3-Hydroxypalmitoyl-[acyl-carrier protein] <=> trans-Hexadec-2-enoyl-[acp] + H2O (R04544, EC 4.2.1.59). Catalysed by 3-hydroxyacyl-[acyl-carrier protein] dehydratase / trans-2-decenoyl-[acyl-carrier protein] isomerase: fabA; 3-hydroxyacyl-[acyl-carrier-protein] dehydratase: fabZ.
28. trans-Hexadec-2-enoyl-[acp] <=> Hexadecanoyl-[acp]. Hexadecanoyl-[acp] + NAD+ <=> trans-Hexadec-2-enoyl-[acp] + NADH + H+ (R04969, EC 1.3.1.9). Catalysed by enoyl-[acyl-carrier protein] reductase / trans-2-enoyl-CoA reductase (NAD+): xcc-b100_0124.

[Reaction sequence 2]
1. Palmitoyl-CoA <=> trans-Hexadec-2-enoyl-CoA. Palmitoyl-CoA + FAD <=> trans-Hexadec-2-enoyl-CoA + FADH2 (R01279, EC 1.3.99.-). Catalysed by acyl-CoA dehydrogenase: fadE1 (xcc-b100_1284).
2. trans-Hexadec-2-enoyl-CoA <=> (S)-3-Hydroxyhexadecanoyl-CoA. (S)-3-Hydroxyhexadecanoyl-CoA <=> trans-Hexadec-2-enoyl-CoA + H2O (R04738, EC 4.2.1.17). Catalysed by 3-hydroxyacyl-CoA dehydrogenase / enoyl-CoA hydratase / 3-hydroxybutyryl-CoA epimerase: fadB3 (xcc-b100_3037).
3. (S)-3-Hydroxyhexadecanoyl-CoA <=> 3-Oxopalmitoyl-CoA. (S)-3-Hydroxyhexadecanoyl-CoA + NAD+ <=> 3-Oxopalmitoyl-CoA + NADH + H+ (R04737, EC 1.1.1.35). Catalysed by 3-hydroxyacyl-CoA dehydrogenase / enoyl-CoA hydratase / 3-hydroxybutyryl-CoA epimerase: fadB3; 3-hydroxyacyl-CoA dehydrogenase: fadB2 (xcc-b100_2278).
4. 3-Oxopalmitoyl-CoA <=> Tetradecanoyl-CoA + Acetyl-CoA. Tetradecanoyl-CoA + Acetyl-CoA <=> CoA + 3-Oxopalmitoyl-CoA (R03991, EC 2.3.1.16). Catalysed by acetyl-CoA acyltransferase: fadA2 (xcc-b100_2277).
5. Tetradecanoyl-CoA <=> trans-Tetradec-2-enoyl-CoA. Tetradecanoyl-CoA + FAD <=> trans-Tetradec-2-enoyl-CoA + FADH2 (R03990, EC 1.3.99.-). Catalysed by acyl-CoA dehydrogenase: fadE1.
6. trans-Tetradec-2-enoyl-CoA <=> (S)-3-Hydroxytetradecanoyl-CoA. (S)-3-Hydroxytetradecanoyl-CoA <=> trans-Tetradec-2-enoyl-CoA + H2O (R04740, EC 4.2.1.17). Catalysed by 3-hydroxyacyl-CoA dehydrogenase / enoyl-CoA hydratase / 3-hydroxybutyryl-CoA epimerase: fadB3.
7. (S)-3-Hydroxytetradecanoyl-CoA <=> 3-Oxotetradecanoyl-CoA. (S)-3-Hydroxytetradecanoyl-CoA + NAD+ <=> 3-Oxotetradecanoyl-CoA + NADH (R04739, EC 1.1.1.35). Catalysed by 3-hydroxyacyl-CoA dehydrogenase / enoyl-CoA hydratase / 3-hydroxybutyryl-CoA epimerase: fadB3; 3-hydroxyacyl-CoA dehydrogenase: fadB2.
8. 3-Oxotetradecanoyl-CoA <=> Lauroyl-CoA + Acetyl-CoA. Lauroyl-CoA + Acetyl-CoA <=> CoA + 3-Oxotetradecanoyl-CoA (R03858, EC 2.3.1.16). Catalysed by acetyl-CoA acyltransferase: fadA2.
9. Lauroyl-CoA <=> 2-trans-Dodecenoyl-CoA. Lauroyl-CoA + FAD <=> 2-trans-Dodecenoyl-CoA + FADH2 (R03857, EC 1.3.99.-). Catalysed by acyl-CoA dehydrogenase: fadE1.
10. 2-trans-Dodecenoyl-CoA <=> (S)-3-Hydroxydodecanoyl-CoA. (S)-3-Hydroxydodecanoyl-CoA <=> 2-trans-Dodecenoyl-CoA + H2O (R04170, EC 4.2.1.17). Catalysed by 3-hydroxyacyl-CoA dehydrogenase / enoyl-CoA hydratase / 3-hydroxybutyryl-CoA epimerase: fadB3.
11. (S)-3-Hydroxydodecanoyl-CoA <=> 3-Oxododecanoyl-CoA. (S)-3-Hydroxydodecanoyl-CoA + NAD+ <=> 3-Oxododecanoyl-CoA + NADH + H+ (R04741, EC 1.1.1.35). Catalysed by 3-hydroxyacyl-CoA dehydrogenase / enoyl-CoA hydratase / 3-hydroxybutyryl-CoA epimerase: fadB3; 3-hydroxyacyl-CoA dehydrogenase: fadB2.
12. 3-Oxododecanoyl-CoA <=> Decanoyl-CoA + Acetyl-CoA. Decanoyl-CoA + Acetyl-CoA <=> CoA + 3-Oxododecanoyl-CoA (R04742, EC 2.3.1.16). Catalysed by acetyl-CoA acyltransferase: fadA2.
13. Decanoyl-CoA <=> trans-Dec-2-enoyl-CoA. Decanoyl-CoA + FAD <=> trans-Dec-2-enoyl-CoA + FADH2 (R04754, EC 1.3.99.-). Catalysed by acyl-CoA dehydrogenase: fadE1.
14. trans-Dec-2-enoyl-CoA <=> (S)-Hydroxydecanoyl-CoA. (S)-Hydroxydecanoyl-CoA <=> trans-Dec-2-enoyl-CoA + H2O (R04744, EC 4.2.1.17). Catalysed by 3-hydroxyacyl-CoA dehydrogenase / enoyl-CoA hydratase / 3-hydroxybutyryl-CoA epimerase: fadB3.
15. (S)-Hydroxydecanoyl-CoA <=> 3-Oxodecanoyl-CoA. (S)-Hydroxydecanoyl-CoA + NAD+ <=> 3-Oxodecanoyl-CoA + NADH + H+ (R04743, EC 1.1.1.35). Catalysed by 3-hydroxyacyl-CoA dehydrogenase: fadB2.
16. 3-Oxodecanoyl-CoA <=> Octanoyl-CoA + Acetyl-CoA. Octanoyl-CoA + Acetyl-CoA <=> CoA + 3-Oxodecanoyl-CoA (R03778, EC 2.3.1.16). Catalysed by acetyl-CoA acyltransferase: fadA2.
17. Octanoyl-CoA <=> trans-Oct-2-enoyl-CoA. Octanoyl-CoA + FAD <=> trans-Oct-2-enoyl-CoA + FADH2 (R03777, EC 1.3.99.-). Catalysed by acyl-CoA dehydrogenase: fadE1.
18. trans-Oct-2-enoyl-CoA <=> (S)-3-Hydroxyoctanoyl-CoA. (S)-3-Hydroxyoctanoyl-CoA <=> trans-Oct-2-enoyl-CoA + H2O (R04746, EC 4.2.1.17). Catalysed by 3-hydroxyacyl-CoA dehydrogenase / enoyl-CoA hydratase / 3-hydroxybutyryl-CoA epimerase: fadB3.
19. (S)-3-Hydroxyoctanoyl-CoA <=> 3-Oxooctanoyl-CoA. (S)-3-Hydroxyoctanoyl-CoA + NAD+ <=> 3-Oxooctanoyl-CoA + NADH + H+ (R04745, EC 1.1.1.35). Catalysed by 3-hydroxyacyl-CoA dehydrogenase / enoyl-CoA hydratase / 3-hydroxybutyryl-CoA epimerase: fadB3; 3-hydroxyacyl-CoA dehydrogenase: fadB2.
20. 3-Oxooctanoyl-CoA <=> Hexanoyl-CoA + Acetyl-CoA. Hexanoyl-CoA + Acetyl-CoA <=> CoA + 3-Oxooctanoyl-CoA (R04747, EC 2.3.1.16). Catalysed by acetyl-CoA acyltransferase: fadA2.
21. Hexanoyl-CoA <=> trans-Hex-2-enoyl-CoA. Hexanoyl-CoA + FAD <=> trans-Hex-2-enoyl-CoA + FADH2 (R04751, EC 1.3.99.-). Catalysed by acyl-CoA dehydrogenase: fadE1.
22. trans-Hex-2-enoyl-CoA <=> (S)-Hydroxyhexanoyl-CoA. (S)-Hydroxyhexanoyl-CoA <=> trans-Hex-2-enoyl-CoA + H2O (R04749, EC 4.2.1.17). Catalysed by 3-hydroxyacyl-CoA dehydrogenase / enoyl-CoA hydratase / 3-hydroxybutyryl-CoA epimerase: fadB3.
23. (S)-Hydroxyhexanoyl-CoA <=> 3-Oxohexanoyl-CoA. (S)-Hydroxyhexanoyl-CoA + NAD+ <=> 3-Oxohexanoyl-CoA + NADH + H+ (R04748, EC 1.1.1.35). Catalysed by 3-hydroxyacyl-CoA dehydrogenase / enoyl-CoA hydratase / 3-hydroxybutyryl-CoA epimerase: fadB3; 3-hydroxyacyl-CoA dehydrogenase: fadB2.
24. 3-Oxohexanoyl-CoA <=> Butanoyl-CoA + Acetyl-CoA. Acetyl-CoA + Butanoyl-CoA <=> CoA + 3-Oxohexanoyl-CoA (R01177, EC 2.3.1.16, 2.3.1.9). Catalysed by acetyl-CoA C-acetyltransferase: fadA1 (xcc-b100_0215), fadA3 (xcc-b100_3005); acetyl-CoA acyltransferase: fadA2.
25. Butanoyl-CoA <=> Crotonoyl-CoA. Butanoyl-CoA + FAD <=> FADH2 + Crotonoyl-CoA (R01175, EC 1.3.99.-). Catalysed by acyl-CoA dehydrogenase: fadE1.
26. Crotonoyl-CoA <=> (S)-3-Hydroxybutanoyl-CoA. (S)-3-Hydroxybutanoyl-CoA <=> Crotonoyl-CoA + H2O (R03026, EC 4.2.1.150, 4.2.1.17). Catalysed by short-chain-enoyl-CoA hydratase: ech1 (xcc-b100_2726); 3-hydroxyacyl-CoA dehydrogenase / enoyl-CoA hydratase / 3-hydroxybutyryl-CoA epimerase: fadB3.
27. (S)-3-Hydroxybutanoyl-CoA <=> Acetoacetyl-CoA. (S)-3-Hydroxybutanoyl-CoA + NAD+ <=> Acetoacetyl-CoA + NADH + H+ (R01975, EC 1.1.1.35). Catalysed by 3-hydroxyacyl-CoA dehydrogenase / enoyl-CoA hydratase / 3-hydroxybutyryl-CoA epimerase: fadB3; 3-hydroxyacyl-CoA dehydrogenase: fadB2.
28. Acetoacetyl-CoA <=> Acetyl-CoA. 2 Acetyl-CoA <=> CoA + Acetoacetyl-CoA (R00238, EC 2.3.1.16, 2.3.1.9). Catalysed by acetyl-CoA C-acetyltransferase: fadA1, fadA3; acetyl-CoA acyltransferase: fadA2.

[Reaction sequence 3]
1. Acetyl-CoA + Oxaloacetate <=> Citrate. Citrate + CoA <=> Acetyl-CoA + H2O + Oxaloacetate (R00351, EC 2.3.3.1, 2.3.3.5). Catalysed by citrate synthase: gltA (xcc-b100_0951); 2-methylcitrate synthase: prpC (xcc-b100_3313).
2. Citrate <=> Isocitrate. Citrate <=> cis-Aconitate + H2O (R01325, EC 4.2.1.3). Catalysed by aconitate hydratase: rpfA (xcc-b100_2148); aconitate hydratase 2 / 2-methylisocitrate dehydratase: acnB (xcc-b100_2151). Then: Isocitrate <=> cis-Aconitate + H2O (R01900, EC 4.2.1.3). Catalysed by aconitate hydratase: rpfA; aconitate hydratase 2 / 2-methylisocitrate dehydratase: acnB. Alternatively: Citrate <=> Isocitrate (R01324, EC 4.2.1.3). Catalysed by aconitate hydratase: rpfA; aconitate hydratase 2 / 2-methylisocitrate dehydratase: acnB.
3. Isocitrate <=> 2-Oxoglutarate. Isocitrate + NADP+ <=> Oxalosuccinate + NADPH + H+ (R01899, EC 1.1.1.42). Catalysed by isocitrate dehydrogenase: icd2 (xcc-b100_3965). Then: Oxalosuccinate <=> 2-Oxoglutarate + CO2 (R00268, EC 1.1.1.42). Catalysed by isocitrate dehydrogenase: icd2. Alternatively: Isocitrate + NADP+ <=> 2-Oxoglutarate + CO2 + NADPH + H+ (R00267, EC 1.1.1.42). Catalysed by isocitrate dehydrogenase: icd2. Alternatively: Isocitrate + NAD+ <=> 2-Oxoglutarate + CO2 + NADH + H+ (R00709, EC 1.1.1.41). Catalysed by isocitrate dehydrogenase (NAD+): icd1 (xcc-b100_3384).
4. 2-Oxoglutarate + Enzyme N6-(lipoyl)lysine => [Dihydrolipoyllysine-residue succinyltransferase] S-succinyldihydrolipoyllysine. 2-Oxoglutarate + Thiamin diphosphate <=> 3-Carboxy-1-hydroxypropyl-ThPP + CO2 (R00621, EC 1.2.4.2). Catalysed by 2-oxoglutarate dehydrogenase E1 component: sucA (xcc-b100_2785). Then: 3-Carboxy-1-hydroxypropyl-ThPP + Enzyme N6-(lipoyl)lysine <=> [Dihydrolipoyllysine-residue succinyltransferase] S-succinyldihydrolipoyllysine + Thiamin diphosphate (R03316, EC 1.2.4.2). Catalysed by 2-oxoglutarate dehydrogenase E1 component: sucA. Alternatively: 2-Oxoglutarate + Enzyme N6-(lipoyl)lysine <=> [Dihydrolipoyllysine-residue succinyltransferase] S-succinyldihydrolipoyllysine + CO2 (R01700, EC 1.2.4.2). Catalysed by 2-oxoglutarate dehydrogenase E1 component: sucA.
5. [Dihydrolipoyllysine-residue succinyltransferase] S-succinyldihydrolipoyllysine => Succinyl-CoA + Enzyme N6-(dihydrolipoyl)lysine. Succinyl-CoA + Enzyme N6-(dihydrolipoyl)lysine <=> CoA + [Dihydrolipoyllysine-residue succinyltransferase] S-succinyldihydrolipoyllysine (R02570, EC 2.3.1.61). Catalysed by 2-oxoglutarate dehydrogenase E2 component (dihydrolipoamide succinyltransferase): sucB (xcc-b100_2786).
6. Enzyme N6-(dihydrolipoyl)lysine <=> Enzyme N6-(lipoyl)lysine. Enzyme N6-(dihydrolipoyl)lysine + NAD+ <=> Enzyme N6-(lipoyl)lysine + NADH + H+ (R07618, EC 1.8.1.4). Catalysed by dihydrolipoyl dehydrogenase: lpd1 (xcc-b100_2787), lpd2 (xcc-b100_3804).
7. Succinyl-CoA <=> Succinate. ATP + Succinate + CoA <=> ADP + Orthophosphate + Succinyl-CoA (R00405, EC 6.2.1.5). Catalysed by succinyl-CoA synthetase alpha subunit: sucD (xcc-b100_1097); succinyl-CoA synthetase beta subunit: sucC (xcc-b100_1096). Alternatively: Succinyl-CoA + Acetate <=> Acetyl-CoA + Succinate (R10343, EC 2.8.3.18). Catalysed by succinyl-CoA:acetate CoA-transferase: ach (xcc-b100_0566).
8. Succinate <=> Fumarate. Quinone + Succinate <=> Hydroquinone + Fumarate (R02164, EC 1.3.5.1). Catalysed by succinate dehydrogenase flavoprotein subunit: sdhA (xcc-b100_2048); succinate dehydrogenase iron-sulfur subunit: sdhB (xcc-b100_2050); succinate dehydrogenase cytochrome b subunit: sdhC (xcc-b100_2046); succinate dehydrogenase membrane anchor subunit: sdhD (xcc-b100_2047).
9. Fumarate <=> (S)-Malate. (S)-Malate <=> Fumarate + H2O (R01082, EC 4.2.1.2). Catalysed by fumarate hydratase, class I: fumB (xcc-b100_2882); fumarate hydratase, class II: fumC (xcc-b100_2779).
10. (S)-Malate <=> Oxaloacetate. (S)-Malate + NAD+ <=> Oxaloacetate + NADH + H+ (R00342, EC 1.1.1.37). Catalysed by malate dehydrogenase: mdh (xcc-b100_3426).

[Reaction sequence 4 (genes listed for only part of it)]
1. GTP <=> Formamidopyrimidine nucleoside triphosphate. GTP + H2O <=> Formamidopyrimidine nucleoside triphosphate (R00428, EC 3.5.4.16). Catalysed by GTP cyclohydrolase IA: xcc-b100_4380; GTP cyclohydrolase IB: xcc-b100_2498.
2. Formamidopyrimidine nucleoside triphosphate <=> 2,5-Diaminopyrimidine nucleoside triphosphate. Formamidopyrimidine nucleoside triphosphate + H2O <=> 2,5-Diaminopyrimidine nucleoside triphosphate + Formate (R05046, EC 3.5.4.16). Catalysed by GTP cyclohydrolase IA: xcc-b100_4380; GTP cyclohydrolase IB: xcc-b100_2498.
3. 2,5-Diaminopyrimidine nucleoside triphosphate <=> 2,5-Diamino-6-(5'-triphosphoryl-3',4'-trihydroxy-2'-oxopentyl)-amino-4-oxopyrimidine (R05048, EC 3.5.4.16). Catalysed by GTP cyclohydrolase IA: xcc-b100_4380; GTP cyclohydrolase IB: xcc-b100_2498.
4. 2,5-Diamino-6-(5'-triphosphoryl-3',4'-trihydroxy-2'-oxopentyl)-amino-4-oxopyrimidine <=> 7,8-Dihydroneopterin 3'-triphosphate. 7,8-Dihydroneopterin 3'-triphosphate + H2O <=> 2,5-Diamino-6-(5'-triphosphoryl-3',4'-trihydroxy-2'-oxopentyl)-amino-4-oxopyrimidine (R04639, EC 3.5.4.16). Catalysed by GTP cyclohydrolase IA: xcc-b100_4380; GTP cyclohydrolase IB: xcc-b100_2498.
5. 7,8-Dihydroneopterin 3'-triphosphate <=> Dihydroneopterin phosphate. Reaction R04638. No gene is listed for this step.
6. Dihydroneopterin phosphate <=> 7,8-Dihydroneopterin. Reaction R04621. No gene is listed for this step.
  Alternative to steps 5-6: 7,8-Dihydroneopterin 3'-triphosphate <=> 7,8-Dihydroneopterin. 7,8-Dihydroneopterin 3'-triphosphate + 3 H2O <=> 7,8-Dihydroneopterin + 3 Orthophosphate (R04620, EC 3.1.3.1). Catalysed by alkaline phosphatase: xcc-b100_1565; alkaline phosphatase D: phoD1 (xcc-b100_4238), phoD2 (xcc-b100_4243).
7. 7,8-Dihydroneopterin <=> 6-(Hydroxymethyl)-7,8-dihydropterin. 7,8-Dihydroneopterin <=> Glycolaldehyde + 6-(Hydroxymethyl)-7,8-dihydropterin (R03504, EC 4.1.2.25). Catalysed by 7,8-dihydroneopterin aldolase/epimerase/oxygenase: xcc-b100_4000.
8. 6-(Hydroxymethyl)-7,8-dihydropterin <=> 6-Hydroxymethyl-7,8-dihydropterin diphosphate. ATP + 6-(Hydroxymethyl)-7,8-dihydropterin <=> AMP + 6-Hydroxymethyl-7,8-dihydropterin diphosphate (R03503, EC 2.7.6.3). Catalysed by 2-amino-4-hydroxy-6-hydroxymethyldihydropteridine diphosphokinase: folK1 (xcc-b100_0764), folK2 (xcc-b100_2496).
9. From the product of step 7: 6-(Hydroxymethyl)-7,8-dihydropterin <=> Dihydropteroate. 6-(Hydroxymethyl)-7,8-dihydropterin + 4-Aminobenzoate <=> Dihydropteroate + H2O (R03066, EC 2.5.1.15). Catalysed by dihydropteroate synthase: xcc-b100_2545.
10. From the product of step 8: 6-Hydroxymethyl-7,8-dihydropterin diphosphate <=> Dihydropteroate. 6-Hydroxymethyl-7,8-dihydropterin diphosphate + 4-Aminobenzoate <=> Diphosphate + Dihydropteroate (R03067, EC 2.5.1.15). Catalysed by dihydropteroate synthase: xcc-b100_2545.
11. Dihydropteroate <=> Dihydrofolate. ATP + Dihydropteroate + L-Glutamate <=> ADP + Orthophosphate + Dihydrofolate (R02237, EC 6.3.2.12, 6.3.2.17). Catalysed by dihydrofolate synthase / folylpolyglutamate synthase: xcc-b100_3402.
12. Dihydrofolate <=> Tetrahydrofolate. Tetrahydrofolate + NAD+ <=> Dihydrofolate + NADH + H+ (R00936, EC 1.5.1.3). Catalysed by dihydrofolate reductase: xcc-b100_3563. Alternatively: Tetrahydrofolate + NADP+ <=> Dihydrofolate + NADPH + H+ (R00939, EC 1.5.1.3). Catalysed by dihydrofolate reductase: xcc-b100_3563.

[Reaction sequence 5]
1. 5-Phospho-alpha-D-ribose 1-diphosphate + L-Glutamine <=> 5-Phosphoribosylamine. 5-Phosphoribosylamine + Diphosphate + L-Glutamate <=> L-Glutamine + 5-Phospho-alpha-D-ribose 1-diphosphate + H2O (R01072, EC 2.4.2.14). Catalysed by amidophosphoribosyltransferase: xcc-b100_3399.
2. 5-Phosphoribosylamine <=> 5'-Phosphoribosylglycinamide. ATP + 5-Phosphoribosylamine + Glycine <=> ADP + Orthophosphate + 5'-Phosphoribosylglycinamide (R04144, EC 6.3.4.13). Catalysed by phosphoribosylamine---glycine ligase: purD (xcc-b100_0526).
3. 5'-Phosphoribosylglycinamide <=> 5'-Phosphoribosyl-N-formylglycinamide. 10-Formyltetrahydrofolate + 5'-Phosphoribosylglycinamide <=> Tetrahydrofolate + 5'-Phosphoribosyl-N-formylglycinamide (R04325, EC 2.1.2.2). Catalysed by phosphoribosylglycinamide formyltransferase 1: xcc-b100_1369. Alternatively: Formate + ATP + 5'-Phosphoribosylglycinamide <=> ADP + Orthophosphate + 5'-Phosphoribosyl-N-formylglycinamide (R06974, EC 6.3.1.21). Catalysed by phosphoribosylglycinamide formyltransferase 2: xcc-b100_3202.
4. 5'-Phosphoribosyl-N-formylglycinamide <=> 2-(Formamido)-N1-(5'-phosphoribosyl)acetamidine. ATP + 5'-Phosphoribosyl-N-formylglycinamide + L-Glutamine + H2O <=> ADP + Orthophosphate + 2-(Formamido)-N1-(5'-phosphoribosyl)acetamidine + L-Glutamate (R04463, EC 6.3.5.3). Catalysed by phosphoribosylformylglycinamidine synthase: xcc-b100_3698.
5. 2-(Formamido)-N1-(5'-phosphoribosyl)acetamidine <=> Aminoimidazole ribotide. ATP + 2-(Formamido)-N1-(5'-phosphoribosyl)acetamidine <=> ADP + Orthophosphate + Aminoimidazole ribotide (R04208, EC 6.3.3.1). Catalysed by phosphoribosylformylglycinamidine cyclo-ligase: xcc-b100_1371.
6. Aminoimidazole ribotide <=> 5-Carboxyamino-1-(5-phospho-D-ribosyl)imidazole. ATP + Aminoimidazole ribotide + HCO3- <=> ADP + Orthophosphate + 5-Carboxyamino-1-(5-phospho-D-ribosyl)imidazole (R07404, EC 6.3.4.18). Catalysed by 5-(carboxyamino)imidazole ribonucleotide synthase: xcc-b100_1659.
7. 5-Carboxyamino-1-(5-phospho-D-ribosyl)imidazole <=> 1-(5-Phospho-D-ribosyl)-5-amino-4-imidazolecarboxylate (R07405, EC 5.4.99.18). Catalysed by 5-(carboxyamino)imidazole ribonucleotide mutase: xcc-b100_1658.
8. 1-(5-Phospho-D-ribosyl)-5-amino-4-imidazolecarboxylate <=> 1-(5'-Phosphoribosyl)-5-amino-4-(N-succinocarboxamide)-imidazole. ATP + 1-(5-Phospho-D-ribosyl)-5-amino-4-imidazolecarboxylate + L-Aspartate <=> ADP + Orthophosphate + 1-(5'-Phosphoribosyl)-5-amino-4-(N-succinocarboxamide)-imidazole (R04591, EC 6.3.2.6). Catalysed by phosphoribosylaminoimidazole-succinocarboxamide synthase: purC (xcc-b100_0487).
9. 1-(5'-Phosphoribosyl)-5-amino-4-(N-succinocarboxamide)-imidazole <=> 1-(5'-Phosphoribosyl)-5-amino-4-imidazolecarboxamide. 1-(5'-Phosphoribosyl)-5-amino-4-(N-succinocarboxamide)-imidazole <=> Fumarate + 1-(5'-Phosphoribosyl)-5-amino-4-imidazolecarboxamide (R04559, EC 4.3.2.2). Catalysed by adenylosuccinate lyase: purB (xcc-b100_2781).
10. 1-(5'-Phosphoribosyl)-5-amino-4-imidazolecarboxamide <=> 1-(5'-Phosphoribosyl)-5-formamido-4-imidazolecarboxamide. 10-Formyltetrahydrofolate + 1-(5'-Phosphoribosyl)-5-amino-4-imidazolecarboxamide <=> Tetrahydrofolate + 1-(5'-Phosphoribosyl)-5-formamido-4-imidazolecarboxamide (R04560, EC 2.1.2.3). Catalysed by phosphoribosylaminoimidazolecarboxamide formyltransferase / IMP cyclohydrolase: purH (xcc-b100_0528).
11. 1-(5'-Phosphoribosyl)-5-formamido-4-imidazolecarboxamide <=> IMP. IMP + H2O <=> 1-(5'-Phosphoribosyl)-5-formamido-4-imidazolecarboxamide (R01127, EC 3.5.4.10). Catalysed by phosphoribosylaminoimidazolecarboxamide formyltransferase / IMP cyclohydrolase: purH.

[Reaction sequence 6]
1. beta-D-Glucose 6-phosphate <=> D-Glucono-1,5-lactone 6-phosphate. beta-D-Glucose 6-phosphate + NADP+ <=> D-Glucono-1,5-lactone 6-phosphate + NADPH + H+ (R02736, EC 1.1.1.363, 1.1.1.49). Catalysed by glucose-6-phosphate 1-dehydrogenase: zwf1 (xcc-b100_2042), zwf2 (xcc-b100_4185). Alternatively: beta-D-Glucose 6-phosphate + NAD+ <=> D-Glucono-1,5-lactone 6-phosphate + NADH + H+ (R10907, EC 1.1.1.363). Catalysed by glucose-6-phosphate 1-dehydrogenase: zwf1, zwf2.

Name of this pathway: Metabolic pathways - Xanthomonas campestris pv. campestris B100
KEGG pathway xca01100
Class: Pathway map
